Valine, leucine and isoleucine degradation in Collinsella aerofaciens
Subsystem of 74426.49 (emmamglass/ProbioticsAndWomensHealth), a genome-scale metabolic model of Collinsella aerofaciens. It holds 9 reactions and 4 genes.
The model file names no subsystems; reactions are grouped by the subsystem or pathway that their identifiers have in BiGG, VMH, KEGG or MetaCyc, so a group may be only a fragment of its pathway.
Gene identifiers with a prefix, such as caer:CSV91_07270, appear to be sequence matches in KEGG and can belong to other species.

1. Valine Transaminase (rxn38055_c), EC 2.6.1.42, 2.6.1.6
   L-Valine + 2-Oxoglutarate <=> L-Glutamate + 3-Methyl-2-oxobutanoate  (cytosol)
   Genes: caer:CSV91_07270

2. Isoleucine Transaminase (rxn38053_c), EC 2.6.1.42
   L-Isoleucine + 2-Oxoglutarate <=> L-Glutamate + 3MOP  (cytosol)
   Genes: caer:CSV91_07270

3. BRANCHED-CHAINAMINOTRANSFERLEU-RXN (rxn38054_c), EC 2.6.1.42, 2.6.1.6, 2.6.1.67
   L-Leucine + 2-Oxoglutarate <=> L-Glutamate + 4MOP  (cytosol)
   Genes: caer:CSV91_07270

4. 3-methyl-2-oxobutanoate dehydrogenase, 4-Methyl-2-oxopentanoate transforming (rxn35554_c), EC 1.2.4.4
   TPP + 4MOP + H+ <=> 3-Methyl-1-hydroxybutyl-TPP + CO2  (cytosol)
   Genes: sta:STHERM_c19760

5. 3-methyl-2-oxobutanoate dehydrogenase, 3-Methyl-2-oxopentanoate transforming (rxn35553_c), EC 1.2.4.4
   3MOP + TPP + H+ <=> 2-Methyl-1-hydroxybutyl-TPP + CO2  (cytosol)
   Genes: sta:STHERM_c19760

6. 3-methyl-2-oxobutanoate dehydrogenase (rxn35549_c), EC 1.2.4.4
   TPP + H+ + 3-Methyl-2-oxobutanoate <=> CO2 + 2-Methyl-1-hydroxypropyl-TPP  (cytosol)
   Genes: sta:STHERM_c19760

7. 3-methyl-2-oxobutanoate dehydrogenase, 2-Methyl-1-hydroxypropyl-ThPP transforming (rxn35551_c), EC 1.2.4.4
   2-Methyl-1-hydroxypropyl-TPP + Lipoamide <=> TPP + S-(2-Methylpropionyl)-dihydrolipoamide  (cytosol)
   Genes: sta:STHERM_c19760

8. (S)-Methylmalonate semialdehyde:NAD+ oxidoreductase (rxn32720_c), EC 1.2.1.3
   3-Oxo-2-methylpropanoate + H2O + NAD <=> Methylmalonate + NADH + 2 H+  (cytosol)
   Genes: caer:CSV91_00490

9. 3-Hydroxy-2-methylpropanoate:NAD+ oxidoreductase (rxn35544_c), EC 1.1.1.31, 1.1.1.35
   (2R)-3-hydroxy-2-methylpropanoate + NAD <=> (2S)-2-methyl-3-oxopropanoate + NADH + H+  (cytosol)
   Genes: caer:CSV91_06340

Genes: sta:STHERM_c19760, caer:CSV91_07270, caer:CSV91_00490, caer:CSV91_06340